One subsystem of AGORA2 Acinetobacter baumannii WC A 694, a genome-scale metabolic model of Acinetobacter baumannii WC A 694, version 2.01: 7 reactions and 11 genes.

1. (5-Glutamyl)-peptide:amino-acid 5-glutamyltransferase, EC 2.3.2.2
   L-3-Cyanoalanine + L-glutamate + H+ ⇌ gamma-Glutamyl-beta-cyanoalanine + H2O  (cytosol)
   Genes: ACINWCA694_RS17325

2. (5-Glutamyl)-peptide:amino-acid 5-glutamyltransferase, EC 2.3.2.2
   L-3-Cyanoalanine + L-glutamate + 2 H+ → gamma-Glutamyl-3-aminopropiononitrile + CO2 + H2O  (cytosol)
   Genes: ACINWCA694_RS17325

3. Alanyl Aminopeptidase (Cys-Gly), EC 3.4.11.1, 3.4.11.2, 3.4.11.23, 3.4.13.-, 3.4.13.18
   L-cysteinylglycine + H2O → L-cysteine + Glycine  (cytosol)
   Genes: (ACINWCA694_RS14650 or ACINWCA694_RS12845) or ACINWCA694_RS05165 or (ACINWCA694_RS13520 or ACINWCA694_RS10395) or ACINWCA694_RS14400

4. Gamma-Glutamylcysteine Synthetase, EC 6.3.2.2
   ATP + L-cysteine + L-glutamate → ADP + gamma-L-Glutamyl-L-cysteine + H+ + phosphate  (cytosol)
   Genes: ACINWCA694_RS12260

5. Glutathione Synthetase, EC 6.3.2.3
   ATP + gamma-L-Glutamyl-L-cysteine + Glycine → ADP + Reduced glutathione + H+ + phosphate  (cytosol)
   Genes: ACINWCA694_RS12115

6. Glutathione Peroxidase, EC 1.11.1.9
   2 Reduced glutathione + Hydrogen peroxide → Oxidized glutathione + 2 H2O  (cytosol)
   Genes: ACINWCA694_RS18165 or ACINWCA694_RS16610

7. Gamma-glutamyltransferase, EC 2.3.2.2
   L-cysteinylglycine + L-glutamate → Reduced glutathione + H2O  (cytosol)
   Genes: ACINWCA694_RS17325

Subsystem: Glutathione metabolism